Pentose and glucuronate interconversions in Niastella koreensis (strain DSM 17620 / KACC 11465 / GR20-10)
Subsystem of Path2Models BMID000000140932, a genome-scale metabolic model of Niastella koreensis (strain DSM 17620 / KACC 11465 / GR20-10). It holds 23 reactions and 34 genes.
The model assigns no subsystems; reactions are grouped by the KEGG pathway of their KEGG reaction, so a group may be only a fragment of its pathway. Arrows are two-way because the pipeline did not curate directions.

1. D-Ribulose-5-phosphate 3-epimerase, EC 5.1.3.1
   D-xylulose 5-phosphate(2-) ⇌ D-ribulose 5-phosphate(2-)  (intracellular)
   Genes: Niako_0344 or MetaCyc_GHC3_348_MONOMER
   KEGG R01529

2. ATP:D-ribulose 5-phosphotransferase, EC 2.7.1.16, 2.7.1.47
   H(+) + D-ribulose 5-phosphate(2-) + ADP ⇌ ATP + D-Ribulose  (intracellular)
   Genes: Niako_3636
   KEGG R01526

3. beta-D-glucuronoside glucuronosohydrolase, EC 3.2.1.31
   acceptor beta-D-glucuronoside + H2O ⇌ D-glucopyranuronate + a primary alcohol  (intracellular)
   Genes: Niako_4401
   KEGG R01478

4. D-glucuronate aldose-ketose-isomerase, EC 5.3.1.12
   D-glucopyranuronate ⇌ D-fructuronate  (intracellular)
   Genes: Niako_5295
   KEGG R01482

5. L-Arabinose aldose-ketose-isomerase, EC 5.3.1.4
   L-arabinopyranose ⇌ L-Ribulose  (intracellular)
   Genes: Niako_0711 or Niako_3638
   KEGG R01761

6. ATP:L-ribulose 5-phosphotransferase, EC 2.7.1.16
   H(+) + ADP + L-ribulose 5-phosphate(2-) ⇌ L-Ribulose + ATP  (intracellular)
   Genes: Niako_3636
   KEGG R02439

7. L-ribulose-5-phosphate 4-epimerase, EC 5.1.3.4
   D-xylulose 5-phosphate(2-) ⇌ L-ribulose 5-phosphate(2-)  (intracellular)
   Genes: Niako_3637 or MetaCyc_GHC3_3672_MONOMER
   KEGG R05850

8. ATP:D-xylulose 5-phosphotransferase, EC 2.7.1.17
   H(+) + D-xylulose 5-phosphate(2-) + ADP ⇌ ATP + D-Xylulose  (intracellular)
   Genes: Niako_0965
   KEGG R01639

9. D-xylose aldose-ketose-isomerase, EC 5.3.1.5
   D-xylose ⇌ D-Xylulose  (intracellular)
   Genes: Niako_0966
   KEGG R01432

10. D-Galacturonate aldose-ketose-isomerase, EC 5.3.1.12
   D-Tagaturonate ⇌ alpha-D-galacturonate  (intracellular)
   Genes: Niako_5295
   KEGG R01983

11. 3-Dehydro-L-gulonate:NADP+ 2-oxidoreductase, EC 1.1.1.130
   H(+) + NADPH + 2,3-diketogulonate ⇌ NADP(+) + 3-dehydro-L-gulonate  (intracellular)
   Genes: Niako_3650 or MetaCyc_GHC3_3685_MONOMER
   KEGG R02639

12. 3-Dehydro-L-gulonate:NAD+ 2-oxidoreductase, EC 1.1.1.130
   H(+) + NADH(2-) + 2,3-diketogulonate ⇌ 3-dehydro-L-gulonate + NAD(+)  (intracellular)
   Genes: Niako_3650
   KEGG R02637

13. UDP-glucose:NAD+ 6-oxidoreductase, EC 1.1.1.22
   H2O + UDP-D-glucose(2-) + 2 NAD(+) ⇌ 3 H(+) + 2 NADH(2-) + UDP-alpha-D-glucuronate(3-)  (intracellular)
   Genes: Niako_5027 or MetaCyc_GHC3_5078_MONOMER
   KEGG R00286

14. D-Altronate:NAD+ 3-oxidoreductase, EC 1.1.1.57, 1.1.1.58
   H(+) + NADH(2-) + D-Tagaturonate ⇌ D-altronate + NAD(+)  (intracellular)
   Genes: Niako_5297
   KEGG R02555

15. D-altronate hydro-lyase (2-dehydro-3-deoxy-D-gluconate-forming), EC 4.2.1.7
   H2O + 2-dehydro-3-deoxy-D-gluconate ⇌ D-altronate  (intracellular)
   Genes: Niako_5296 or MetaCyc_GHC3_5354_MONOMER
   KEGG R01540

16. 2-Dehydro-3-deoxy-D-gluconate:NAD+ 5-oxidoreductase, EC 1.1.1.125, 1.1.1.127
   H(+) + NADH(2-) + 3-deoxy-D-glycero-hexo-2,5-diulosonate ⇌ 2-dehydro-3-deoxy-D-gluconate + NAD(+)  (intracellular)
   Genes: Niako_0725 or MetaCyc_GHC3_732_MONOMER
   KEGG R01542

17. D-mannonate hydro-lyase, EC 4.2.1.8
   H2O + 2-dehydro-3-deoxy-D-gluconate ⇌ D-mannonate  (intracellular)
   Genes: Niako_0754 or Niako_5361 or MetaCyc_GHC3_761_MONOMER or MetaCyc_GHC3_5419_MONOMER
   KEGG R05606

18. L-Arabitol:NADP+ 1-oxidoreductase, EC 1.1.1.21
   H(+) + L-arabinopyranose + NADPH ⇌ NADP(+) + L-arabinitol  (intracellular)
   Genes: MetaCyc_GHC3_2482_MONOMER
   KEGG R01759

19. Pectin pectylhydrolase, EC 3.1.1.11
   H2O + a pectin ⇌ methanol + Pectate  (intracellular)
   Genes: Niako_1838 or Niako_5305 or Niako_5922
   KEGG R02362, R06250

20. (1->4)-alpha-D-galacturonan reducing-end-disaccharide-lyase, EC 4.2.2.2, 4.2.2.9
   4-(4-deoxy-alpha-D-gluc-4-enuronosyl)-D-galacturonate + Pectate ⇌ Pectate  (intracellular)
   Genes: Niako_4603
   KEGG R02361

21. 4-(4-deoxy-alpha-D-galact-4-enuronosyl)-D-galacturonate lyase, EC 4.2.2.6
   2 5-dehydro-4-deoxy-D-glucuronate ⇌ 4-(4-deoxy-alpha-D-gluc-4-enuronosyl)-D-galacturonate  (intracellular)
   Genes: Niako_0740 or Niako_3712
   KEGG R04382, R06249

22. 5-Dehydro-4-deoxy-D-glucuronate ketol-isomerase, EC 5.3.1.17
   5-dehydro-4-deoxy-D-glucuronate ⇌ 3-deoxy-D-glycero-hexo-2,5-diulosonate  (intracellular)
   Genes: Niako_0726 or MetaCyc_GHC3_733_MONOMER
   KEGG R04383

23. UTP:alpha-D-glucose-1-phosphate uridylyltransferase, EC 2.7.7.9
   H(+) + diphosphate(3-) + UDP-D-glucose(2-) ⇌ H(+) + UTP (3-) + alpha-D-glucose 1-phosphate(2-)  (intracellular)
   Genes: MetaCyc_GHC3_7438_MONOMER
   KEGG R00289

Genes: Niako_0344, MetaCyc_GHC3_348_MONOMER, Niako_4401, Niako_0711, Niako_3638, Niako_3636, Niako_3637, MetaCyc_GHC3_3672_MONOMER, Niako_0965, Niako_0966, Niako_5027, MetaCyc_GHC3_5078_MONOMER, Niako_5295, Niako_0754, Niako_5361, MetaCyc_GHC3_761_MONOMER, MetaCyc_GHC3_5419_MONOMER, Niako_5296, MetaCyc_GHC3_5354_MONOMER, Niako_5297, Niako_3650, MetaCyc_GHC3_3685_MONOMER, Niako_1838, Niako_5305, Niako_5922, Niako_4603, Niako_0740, Niako_3712, Niako_0726, MetaCyc_GHC3_733_MONOMER, Niako_0725, MetaCyc_GHC3_732_MONOMER, MetaCyc_GHC3_7438_MONOMER, MetaCyc_GHC3_2482_MONOMER